Cardiolipin Biosynthesis CL(11:0/i-14:0/a-17:0/i-19:0) (SMP0614535)

Organism: Rattus norvegicus
Category: Metabolite Pathway / Metabolic
Propagated by homology from SMP0187731

Summary:
Cardiolipin (CL) is an important component of the inner mitochondrial membrane where it constitutes about 20% of the total lipid composition. It is essential for the optimal function of numerous enzymes that are involved in mitochondrial energy metabolism (Wikipedia). Cardiolipin biosynthesis occurs mainly in the mitochondria, but there also exists an alternative synthesis route for CDP-diacylglycerol that takes place in the endoplasmic reticulum. This second route may supplement this pathway. All membrane-localized enzymes are coloured dark green in the image. First, dihydroxyacetone phosphate (or glycerone phosphate) from glycolysis is used by the cytosolic enzyme glycerol-3-phosphate dehydrogenase [NAD(+)] to synthesize sn-glycerol 3-phosphate. Second, the mitochondrial outer membrane enzyme glycerol-3-phosphate acyltransferase esterifies an acyl-group to the sn-1 position of sn-glycerol 3-phosphate to form 1-acyl-sn-glycerol 3-phosphate (lysophosphatidic acid or LPA). Third, the enzyme 1-acyl-sn-glycerol-3-phosphate acyltransferase converts LPA into phosphatidic acid (PA or 1,2-diacyl-sn-glycerol 3-phosphate) by esterifying an acyl-group to the sn-2 position of the glycerol backbone. PA is then transferred to the inner mitochondrial membrane to continue cardiolipin synthesis. Fourth, magnesium-dependent phosphatidate cytidylyltransferase catalyzes the conversion of PA into CDP-diacylglycerol. Fifth, CDP-diacylglycerol--glycerol-3-phosphate 3-phosphatidyltransferase synthesizes phosphatidylglycerophosphate (PGP). Sixth, phosphatidylglycerophosphatase and protein-tyrosine phosphatase dephosphorylates PGP to form phosphatidylglycerol (PG). Last, cardiolipin synthase catalyzes the synthesis of cardiolipin by transferring a phosphatidyl group from a second CDP-diacylglycerol to PG. It requires a divalent metal cation cofactor.

References:
PMID 15057822, PMID 22673903, PMID 15489334, PMID 15632090